Path2Models BMID000000141381: Isoquinoline alkaloid biosynthesis
Organism: Archaeoglobus veneficus (strain DSM 11195 / SNP6)
4 reactions and 5 genes.
The model assigns no subsystems; reactions are grouped by the KEGG pathway of their KEGG reaction, so a group may be only a fragment of its pathway. Arrows are two-way because the pipeline did not curate directions.

- H(+) + L-dopa zwitterion <-> CO(2) + dopamine in the intracellular. 3,4-Dihydroxy-L-phenylalanine carboxy-lyase (EC 4.1.1.25, 4.1.1.28), encoded by mfnA.
- H(+) + L-tyrosine zwitterion <-> CO(2) + tyramine in the intracellular. L-tyrosine carboxy-lyase (tyramine-forming) (EC 4.1.1.25, 4.1.1.28), encoded by mfnA or MetaCyc_GHD5_281_MONOMER.
- 2-oxoglutarate + L-tyrosine zwitterion <-> 3-(4-hydroxyphenyl)pyruvate + L-glutamate in the intracellular. L-tyrosine:2-oxoglutarate aminotransferase (EC 2.6.1.1, 2.6.1.5, 2.6.1.57, 2.6.1.9), encoded by ARCVE_RS01415 or ARCVE_RS05320 or hisC or hisC.
- H(+) + H2O + dioxygen + L-tyrosine zwitterion <-> H(+) + NH4(+) + 3-(4-hydroxyphenyl)pyruvate + hydrogen peroxide in the intracellular. L-Tyrosine:oxygen oxidoreductase (deaminating) (EC 1.4.3.2), encoded by hisC or ARCVE_RS01415 or ARCVE_RS05320 or hisC.

Genes: mfnA, ARCVE_RS01415, ARCVE_RS05320, hisC, MetaCyc_GHD5_281_MONOMER